BC05_53 (blhansen/GEM_method_review): Glycosphingolipid metabolism
Organism: an organism or community that the file does not name
3 reactions.
The model file names no subsystems; reactions are grouped by the subsystem or pathway that their identifiers have in BiGG, VMH, KEGG or MetaCyc, so a group may be only a fragment of its pathway.

1. RE2677 (RE2677C)
   N-acylsphingosine + UDP-D-galactose(2-) -> N-acyl-beta-D-galactosylsphingosine + H+ + UDP(3-)  (cytoplasm)

2. RE2666 (RE2666C)
   N-acyl-beta-D-galactosylsphingosine + UDP-D-galactose(2-) -> Digalactosylceramide + H+ + UDP(3-)  (cytoplasm)

3. RE2677 (RE2677G)
   N-acylsphingosine + UDP-D-galactose(2-) -> N-acyl-beta-D-galactosylsphingosine + H+ + UDP(3-)  (Golgi apparatus)